Path2Models BMID000000141015: Benzoxazinoid biosynthesis
Organism: Shewanella sp. (strain MR-4)
1 reaction and 3 genes.
The model assigns no subsystems; reactions are grouped by the KEGG pathway of their KEGG reaction, so a group may be only a fragment of its pathway. Arrows are two-way because the pipeline did not curate directions.

1. (1S,2R)-1-C-(indol-3-yl)glycerol 3-phosphate D-glyceraldehyde-3-phosphate-lyase, EC 4.1.2.8, 4.2.1.20
   indole + D-glyceraldehyde 3-phosphate <=> (1S,2R)-1-C-(indol-3-yl)glycerol 3-phosphate(2-)  (intracellular)
   Genes: Shewmr4_1457 or MetaCyc_GI2N_1526_MONOMER or MetaCyc_GI2N_1527_MONOMER